A KEGG organism pathway
Organism: Achromobacter sp. JD417 (Prokaryotes > Bacteria > Betaproteobacteria > Achromobacter)
Projected from a reference pathway through KEGG orthologs, so not all of it need apply to this organism.
Only part of this genome's gene assignments is listed here.

## Genes
rplA (LN047_28335): 50S ribosomal protein L1 [K02863]
rplJ (LN047_28330): large subunit ribosomal protein L10 [K02864]
rplK (LN047_28340): large subunit ribosomal protein L11 [K02867]
rplN (LN047_28150): large subunit ribosomal protein L14 [K02874]
rplO (LN047_28105): large subunit ribosomal protein L15 [K02876]
rplP (LN047_28220): large subunit ribosomal protein L16 [K02878]
rplR (LN047_28120): large subunit ribosomal protein L18 [K02881]
rplT (LN047_09490): large subunit ribosomal protein L20 [K02887]
rplU (LN047_26615): large subunit ribosomal protein L21 [K02888]
rplV (LN047_28230): large subunit ribosomal protein L22 [K02890]
rplW (LN047_28245): large subunit ribosomal protein L23 [K02892]
rplX (LN047_28145): large subunit ribosomal protein L24 [K02895]
rpmA (LN047_26620): large subunit ribosomal protein L27 [K02899]
rpmB (LN047_20000): large subunit ribosomal protein L28 [K02902]
rpmC (LN047_28215): large subunit ribosomal protein L29 [K02904]
rplC (LN047_28255): large subunit ribosomal protein L3 [K02906]
rpmD (LN047_28110): large subunit ribosomal protein L30 [K02907]
rpmG (LN047_20005): large subunit ribosomal protein L33 [K02913]
rpmH (LN047_28605): large subunit ribosomal protein L34 [K02914]
rpmI (LN047_09485): large subunit ribosomal protein L35 [K02916]
rpmJ (LN047_28090): large subunit ribosomal protein L36 [K02919]
rplE (LN047_28140): large subunit ribosomal protein L5 [K02931]
rplL (LN047_28325): large subunit ribosomal protein L7/L12 [K02935]
rplI (LN047_07795): large subunit ribosomal protein L9 [K02939]
rpsA (LN047_07305): small subunit ribosomal protein S1 [K02945]
rpsK (LN047_28080): small subunit ribosomal protein S11 [K02948]
rpsL (LN047_28280): small subunit ribosomal protein S12 [K02950]
rpsM (LN047_28085): small subunit ribosomal protein S13 [K02952]
rpsN (LN047_28135): small subunit ribosomal protein S14 [K02954]
rpsP (LN047_08930): small subunit ribosomal protein S16 [K02959]
rpsQ (LN047_28210): small subunit ribosomal protein S17 [K02961]
rpsR (LN047_07790): small subunit ribosomal protein S18 [K02963]
rpsS (LN047_28235): small subunit ribosomal protein S19 [K02965]
rpsB (LN047_11415): small subunit ribosomal protein S2 [K02967]
rpsU (LN047_09055): small subunit ribosomal protein S21 [K02970]
rpsC (LN047_28225): small subunit ribosomal protein S3 [K02982]
rpsD (LN047_28075): small subunit ribosomal protein S4 [K02986]
rpsE (LN047_28115): small subunit ribosomal protein S5 [K02988]
rpsF (LN047_07780): small subunit ribosomal protein S6 [K02990]
rpsG (LN047_28275): small subunit ribosomal protein S7 [K02992]
rpsH (LN047_28130): small subunit ribosomal protein S8 [K02994]
rpsI (LN047_03105): small subunit ribosomal protein S9 [K02996]

Name of this pathway: Ribosome - Achromobacter sp. JD417
KEGG pathway achj03010
Class: Genetic Information Processing > Translation
